One subsystem of Fusobacterium nucleatum subsp. vincentii 4_1_13 (gabrielatof/MCF7-Fn-MetabolicModel), a genome-scale metabolic model of Fusobacterium nucleatum: 32 reactions and 21 genes.

1. Cobinamide adenyltransferase, EC 2.5.1.17
   ATP + Cobinamide + H+ <-> Adenosyl cobinamide + triphosphate(5-)  (cytoplasm)
   Genes: 469606.3.peg.1184 or 469606.3.peg.364

2. Adenosyl cobinamide kinase, EC 2.7.1.156
   Adenosyl cobinamide + ATP -> Adenosyl cobinamide phosphate + ADP + H+  (cytoplasm)
   Genes: 469606.3.peg.1326

3. Adenosyl cobinamide phosphate guanyltransferase, EC 2.7.7.62
   Adenosyl cobinamide phosphate + GTP + H+ -> Adenosine-GDP-cobinamide + Diphosphate  (cytoplasm)
   Genes: 469606.3.peg.1326

4. Adenosylcobalamin 5-phosphate synthase, EC 2.7.8.26
   Adenosine-GDP-cobinamide + N1-(alpha-D-ribosyl)-5,6-dimethylbenzimidazole -> Adenosylcobalamin + GMP + H+  (cytoplasm)
   Genes: 469606.3.peg.1325

5. cob(I)alamin adenosyltransferase, EC 2.5.1.17
   ATP + Cob(I)alamin + H+ <-> Adenosylcobalamin + triphosphate(5-)  (cytoplasm)
   Genes: 469606.3.peg.1184 or 469606.3.peg.364

6. Adenosyl cobinamide kinase (GTP)
   Adenosyl cobinamide + GTP -> Adenosyl cobinamide phosphate + GDP + H+  (cytoplasm)
   Genes: 469606.3.peg.1326

7. precorrin-3B C17-methyltransferase, EC 2.1.1.131
   S-Adenosyl-L-methionine + Precorrin 3B -> S-Adenosyl-L-homocysteine + 3 H+ + Precorrin 4  (cytoplasm)
   Genes: 469606.3.peg.1357

8. precorrin-4 C11-methyltransferase, EC 2.1.1.133
   S-Adenosyl-L-methionine + Precorrin 4 -> S-Adenosyl-L-homocysteine + H+ + Precorrin 5  (cytoplasm)
   Genes: 469606.3.peg.1365

9. precorrin-6A reductase, EC 1.3.1.54
   H+ + NADPH + Precorrin 6A -> NADP+ + Precorrin 6B  (cytoplasm)
   Genes: 469606.3.peg.1356

10. precorrin-6Y C5,15-methyltransferase (decarboxylating), EC 2.1.1.132
   2 S-Adenosyl-L-methionine + Precorrin 6B -> 2 S-Adenosyl-L-homocysteine + CO2 + 2 H+ + Precorrin 8  (cytoplasm)
   Genes: 469606.3.peg.1373 and 469606.3.peg.1375

11. precorrin-8X methylmutase, EC 5.4.99.61
   H+ + Precorrin 8 -> Hydrogenobyrinate  (cytoplasm)
   Genes: 469606.3.peg.1379

12. Hydrogenobyrinate  <=> Hydrogenobyrinate a,c diamide
   2 ATP + 2 L-glutamine + H2O + Hydrogenobyrinate -> 2 ADP + 2 L-glutamate(1-) + H+ + Hydrogenobyrinate a,c diamide + Diphosphate  (cytoplasm)
   Genes: 469606.3.peg.1381

13. alpha-ribazole 5-phosphate phosphatase, EC 3.1.3.73
   N1-(5-Phospho-alpha-D-ribosyl)-5,6-dimethylbenzimidazole + H2O -> phosphate + N1-(alpha-D-ribosyl)-5,6-dimethylbenzimidazole  (cytoplasm)
   Genes: 469606.3.peg.1324

14. threonine-phosphate decarboxylase
   H+ + L-Threonine O-3-phosphate -> D-1-Aminopropan-2-ol O-phosphate + CO2  (cytoplasm)
   Genes: 469606.3.peg.1382

15. adenosylcobinamide-phosphate synthase, EC 6.3.1.10
   adenosyl-cobyric acid + D-1-Aminopropan-2-ol O-phosphate + ATP -> Adenosyl cobinamide phosphate + ADP + H+ + phosphate  (cytoplasm)
   Genes: 469606.3.peg.1383

16. uroporphyrinogen methyltransferase, EC 2.1.1.107
   2 S-Adenosyl-L-methionine + Uroporphyrinogen III -> 2 S-Adenosyl-L-homocysteine + dihydrosirohydrochlorin + H+  (cytoplasm)
   Genes: 469606.3.peg.238

17. precorrin-2 C20-methyltransferase, EC 2.1.1.130
   S-Adenosyl-L-methionine + dihydrosirohydrochlorin -> S-Adenosyl-L-homocysteine + H+ + Precorrin 3 A  (cytoplasm)
   Genes: 469606.3.peg.1366

18. sirohydrochlorin dehydrogenase (NAD), EC 1.3.1.76
   dihydrosirohydrochlorin + NAD+ -> H+ + NADH + sirohydrochlorin  (cytoplasm)
   Genes: 469606.3.peg.136 or 469606.3.peg.238

19. sirohydrochlorin cobaltochelatase, irreversible
   Co2+ + sirohydrochlorin -> cobalt-precorrin 2 + H+  (cytoplasm)
   Genes: 469606.3.peg.324

20. precorrin-2 C20-methyltransferase, EC 2.1.1.151
   S-Adenosyl-L-methionine + cobalt-precorrin 2 -> S-Adenosyl-L-homocysteine + cobalt-precorrin 3 + H+  (cytoplasm)
   Genes: 469606.3.peg.1366

21. precorrin-3B C17-methyltransferase, EC 2.1.1.131
   S-Adenosyl-L-methionine + cobalt-precorrin 3 -> S-Adenosyl-L-homocysteine + cobalt-precorrin 4  (cytoplasm)
   Genes: 469606.3.peg.1357

22. precorrin-4 C11-methyltransferase, EC 2.1.1.133
   S-Adenosyl-L-methionine + cobalt-precorrin 4 -> S-Adenosyl-L-homocysteine + cobalt-precorrin 5 + H+  (cytoplasm)
   Genes: 469606.3.peg.1365

23. precorrin-5 C1-methyltransferase, EC 2.1.1.-
   S-Adenosyl-L-methionine + cobalt-precorrin 5 + H2O -> acetaldehyde + S-Adenosyl-L-homocysteine + cobalt-precorrin 6 + H+  (cytoplasm)
   Genes: 469606.3.peg.1376

24. precorrin-6A reductase, EC 1.3.1.54
   cobalt-precorrin 6 + H+ + NADPH -> cobalt-dihydro-precorrin 6 + NADP+  (cytoplasm)
   Genes: 469606.3.peg.1356

25. precorrin-6Y C5,15-methyltransferase (decarboxylating), EC 2.1.1.132
   2 S-Adenosyl-L-methionine + cobalt-dihydro-precorrin 6 -> 2 S-Adenosyl-L-homocysteine + CO2 + cobalt-precorrin 8 + H+  (cytoplasm)
   Genes: 469606.3.peg.1375

26. precorrin-8X methylmutase, EC 5.4.99.60
   cobalt-precorrin 8 <-> Cobyrinate  (cytoplasm)
   Genes: 469606.3.peg.1379

27. Cob(II)yrinate a,c-diamide synthase (glutamine-hydrolysing)
   2 ATP + Cobyrinate + 2 L-glutamine + H2O -> 2 ADP + Cob(II)yrinate a,c diamide + 2 L-glutamate(1-) + H+ + Diphosphate  (cytoplasm)
   Genes: 469606.3.peg.1381

28. cob(II)yrinic acid a,c-diamide reductase
   2 Cob(II)yrinate a,c diamide + NADH -> 2 Cob(I)yrinate a,c diamide + H+ + NAD+  (cytoplasm)
   Genes: 469606.3.peg.1381

29. cob(I)yrinic acid a,c-diamide adenosyltransferase, EC 2.5.1.17
   ATP + Cob(I)yrinate a,c diamide + H+ -> Adenosyl cobyrinate diamide + triphosphate(5-)  (cytoplasm)
   Genes: 469606.3.peg.1184 or 469606.3.peg.364

30. adenosylcobyric acid synthase (glutamine-hydrolysing), EC 6.3.5.10
   Adenosyl cobyrinate diamide + 4 ATP + 4 L-glutamine + 4 H2O -> adenosyl-cobyric acid + 4 ADP + 4 L-glutamate(1-) + 4 H+ + 4 phosphate  (cytoplasm)
   Genes: 469606.3.peg.1385 or 469606.3.peg.1943

31. adenosylcobinamide-phosphate synthase, EC 6.3.1.10
   adenosyl-cobyric acid + 1-Aminopropan-2-ol + ATP -> Adenosyl cobinamide + ADP + H+ + phosphate  (cytoplasm)
   Genes: 469606.3.peg.1383

32. sirohydrochlorin ferrochelatase, EC 4.99.1.4
   Fe2+ + sirohydrochlorin -> 3 H+ + Siroheme  (cytoplasm)
   Genes: 469606.3.peg.136

Genes: 469606.3.peg.1326, 469606.3.peg.1383, 469606.3.peg.1385, 469606.3.peg.1943, 469606.3.peg.1325, 469606.3.peg.1184, 469606.3.peg.364, 469606.3.peg.1366, 469606.3.peg.1357, 469606.3.peg.1365, 469606.3.peg.1376, 469606.3.peg.1375, 469606.3.peg.1356, 469606.3.peg.1379, 469606.3.peg.1381, 469606.3.peg.1373, 469606.3.peg.1324, 469606.3.peg.324, 469606.3.peg.136, 469606.3.peg.238, 469606.3.peg.1382

Subsystem: Vitamin B12 metabolism